AGORA2 Bifidobacterium angulatum DSM 20098: Nucleotide interconversion
Organism: Bifidobacterium angulatum DSM 20098
38 reactions and 21 genes.

reaction | equation | compartment | EC | gene rule | PMID
Adenylate Kinase | AMP + ATP <=> 2 ADP | cytosol | 2.7.4.3 | 518635.7.1353_17.peg | -
adenylate kinase (dTTP) | AMP + dTTP <=> ADP + dTDP | cytosol | - | 518635.7.1353_17.peg | -
adenylate kinase (Inorganic triphosphate) | AMP + triphosphate(5-) <=> ADP + Diphosphate | cytosol | 2.7.4.3 | 518635.5.peg.199 | -
Adentylate Kinase (GTP) | AMP + GTP <=> ADP + GDP | cytosol | 2.7.4.10, 2.7.4.4 | 518635.7.1353_17.peg | -
ADPribose Diphosphatase | ADPribose + H2O => AMP + 2 H+ + alpha-D-Ribose 5-phosphate | cytosol | 3.6.1.13 | 518635.5.peg.1153 | -
Adenylosuccinate Synthase | L-aspartate + GTP + IMP => N6-(1,2-Dicarboxyethyl)-AMP + GDP + 2 H+ + phosphate | cytosol | 6.3.4.4 | 518635.7.144.peg | -
3, 5-Bisphosphate Nucleotidase | H2O + adenosine 3,5-bismonophosphate(4-) => AMP + phosphate | cytosol | 3.1.3.7, 3.1.3.97 | - | -
ITPcytidine 5-phosphotransferase | Cytidine + ITP(3-) => CMP + H+ + IDP(3-) | cytosol | 2.7.4.14 | 518635.5.peg.914 | -
Cytidylate Kinase (CMP) | ATP + CMP <=> ADP + CDP | cytosol | 2.7.4.14, 2.7.4.25 | 518635.5.peg.914 | -
adenylate kinase (CTP) | AMP + CTP <=> ADP + CDP | cytosol | - | 518635.7.1353_17.peg | -
Cytidylate Kinase (dCMP) | ATP + dCMP <=> ADP + dCDP | cytosol | 2.7.4.13, 2.7.4.14, 2.7.4.25 | 518635.5.peg.914 | -
adenylate kinase (dCTP) | AMP + dCTP <=> ADP + dCDP | cytosol | - | 518635.7.1353_17.peg | -
Deoxyadenosine Deaminase | 2-deoxyadenosine + H2O + H+ => Deoxyinosine + Ammonium | cytosol | 3.5.4.4 | 518635.5.peg.1427 | -
Deoxyguanylate Kinase (dGMP:ATP) | ATP + dGMP <=> ADP + dGDP | cytosol | 2.7.4.12, 2.7.4.13, 2.7.4.8 | 518635.5.peg.659 | -
adenylate kinase (dGTP) | AMP + dGTP <=> ADP + dGDP | cytosol | - | 518635.7.1353_17.peg | -
Guanosine ribohydrolase | Guanosine + H2O => Guanine + D-ribose | cytosol | 3.2.2.1 | 518635.5.peg.1307 or 518635.5.peg.546 | -
IMP Dehydrogenase | H2O + IMP + NAD+ => H+ + NADH + Xanthosine 5-phosphate | cytosol | 1.1.1.205 | 518635.7.1020_19.peg or 518635.7.1434_19.peg | -
GMP Synthase | ATP + L-glutamine + H2O + Xanthosine 5-phosphate => AMP + L-glutamate + GMP + 2 H+ + Diphosphate | cytosol | 6.3.5.2 | 518635.7.1614_17.peg or 518635.7.881_17.peg | -
Guanylate Kinase (GMP:ATP) | ATP + GMP <=> ADP + GDP | cytosol | 2.7.4.8 | 518635.5.peg.659 | -
guanylate kinase (GMPdATP) | dATP + GMP <=> dADP + GDP | cytosol | 2.7.4.8 | 518635.5.peg.659 | -
adenylate kinase (dATP) | AMP + dATP <=> ADP + dADP | cytosol | - | 518635.7.1353_17.peg | -
ATP:AMP Phosphotransferase Ec:2.7.4.11 | ATP + dAMP(2-) <=> ADP + dADP | cytosol | 2.7.4.11 | 518635.5.peg.199 | -
Inosine hydrolase | H2O + Inosine => Hypoxanthine + D-ribose | cytosol | 3.2.2.8 | 518635.5.peg.1307 or 518635.5.peg.546 | -
ribonucleoside-triphosphate reductase (ATP) | ATP + Reduced thioredoxin => dATP + H2O + Oxidized thioredoxin | cytosol | 1.17.4.2 | 518635.5.peg.1361 | -
ribonucleoside-triphosphate reductase (GTP) | GTP + Reduced thioredoxin => dGTP + H2O + Oxidized thioredoxin | cytosol | 1.17.4.2 | 518635.5.peg.1361 | -
Sulfate Adenylyltransferase | ATP + H+ + sulfate => 5-adenylyl sulfate(2-) + Diphosphate | cytosol | 2.7.7.4 | 518635.7.65_4.peg or 518635.7.66_11.peg | -
Thymidylate Synthase | dUMP + 5,10-Methylenetetrahydrofolate => 7,8-Dihydrofolate + dTMP | cytosol | 2.1.1.45 | 518635.7.1306_20.peg | -
DTMP Kinase | ATP + dTMP => ADP + dTDP | cytosol | 2.7.4.12, 2.7.4.13, 2.7.4.9 | 518635.5.peg.1514 | -
UMP Kinase | ATP + UMP <=> ADP + UDP | cytosol | 2.7.4.14, 2.7.4.22, 2.7.4.4 | 518635.5.peg.992 | -
ATP:dUMP Phosphotransferase | ATP + dUMP <=> ADP + dUDP | cytosol | 3.2.1.18 | 518635.5.peg.992 | -
adenylate kinase (dUTP) | AMP + dUTP <=> ADP + dUDP | cytosol | - | 518635.7.1353_17.peg | -
Xanthosine hydrolase | H2O + xanthosine => D-ribose + Xanthine | cytosol | 3.2.2.8 | 518635.5.peg.1307 or 518635.5.peg.546 | -
CTP Synthase (NH3) | ATP + Ammonium + UTP => ADP + CTP + 2 H+ + phosphate | cytosol | 6.3.4.2 | 518635.5.peg.1017 | -
dCTP deaminase | CTP + H2O + H+ => Ammonium + UTP | cytosol | 3.5.4.13 | 518635.5.peg.366 | -
ribonucleoside-triphosphate reductase (UTP) | Reduced thioredoxin + UTP => dUTP + H2O + Oxidized thioredoxin | cytosol | 1.17.4.2 | 518635.5.peg.1361 | -
Uridine triphosphate:AMP phosphotransferase | AMP + UTP <=> ADP + UDP | cytosol | 2.7.4.10 | 518635.7.1353_17.peg | -
ribonucleoside-triphosphate reductase (CTP) | CTP + Reduced thioredoxin => dCTP + H2O + Oxidized thioredoxin | cytosol | 1.17.4.2 | 518635.5.peg.1361 | -
dCTP deaminase | dCTP + H2O + H+ => dUTP + Ammonium | cytosol | 3.5.4.13 | 518635.5.peg.366 | -